Biosynthesis of cofactors - Serpentinimonas maccroryi (part 1 of 2)
KEGG pathway cbab01240
Organism: Serpentinimonas maccroryi (Prokaryotes > Bacteria > Betaproteobacteria > Serpentinimonas)
Genes are placed on KEGG's reference pathway by orthology. The organism may not use every step.
Class: Pathway map

[Heme biosynthesis, plants and bacteria, glutamate => heme (module M00121, complete in this genome)]
Step 1: L-Glutamate => L-Glutamyl-tRNA(Glu). tRNA(Glu) + L-Glutamate + ATP <=> L-Glutamyl-tRNA(Glu) + Diphosphate + AMP (R05578, EC 6.1.1.17). Catalysed by glutamyl-tRNA synthetase: gltX (SMCB_0527).
Step 2: L-Glutamyl-tRNA(Glu) => (S)-4-Amino-5-oxopentanoate. L-Glutamyl-tRNA(Glu) + NADPH + H+ <=> (S)-4-Amino-5-oxopentanoate + tRNA(Glu) + NADP+ (R04109, EC 1.2.1.70). Catalysed by glutamyl-tRNA reductase: hemA (SMCB_0360).
Step 3: (S)-4-Amino-5-oxopentanoate => 5-Aminolevulinate. 5-Aminolevulinate <=> (S)-4-Amino-5-oxopentanoate (R02272, EC 5.4.3.8). Catalysed by glutamate-1-semialdehyde 2,1-aminomutase: hemL (SMCB_1579).
Step 4: 5-Aminolevulinate => Porphobilinogen. 2 5-Aminolevulinate <=> Porphobilinogen + 2 H2O (R00036, EC 4.2.1.24). Catalysed by porphobilinogen synthase: hemB (SMCB_2169).
Step 5: Porphobilinogen => Hydroxymethylbilane. 4 Porphobilinogen + H2O <=> Hydroxymethylbilane + 4 Ammonia (R00084, EC 2.5.1.61). Catalysed by hydroxymethylbilane synthase: hemC (SMCB_0172).
Step 6: Hydroxymethylbilane => Uroporphyrinogen III. Hydroxymethylbilane <=> Uroporphyrinogen III + H2O (R03165, EC 4.2.1.75). Catalysed by uroporphyrinogen-III synthase: SMCB_0173.
Step 7: Uroporphyrinogen III => Coproporphyrinogen III. Uroporphyrinogen III <=> Coproporphyrinogen III + 4 CO2 (R03197, EC 4.1.1.37). Catalysed by uroporphyrinogen decarboxylase: hemE (SMCB_1973).
Step 8: Coproporphyrinogen III => Protoporphyrinogen IX. Coproporphyrinogen III + Oxygen <=> Protoporphyrinogen IX + 2 CO2 + 2 H2O (R03220, EC 1.3.3.3). Catalysed by coproporphyrinogen III oxidase: hemF (SMCB_0580). Alternatively: Coproporphyrinogen III + 2 S-Adenosyl-L-methionine <=> Protoporphyrinogen IX + 2 CO2 + 2 L-Methionine + 2 5'-Deoxyadenosine (R06895, EC 1.3.98.3). Catalysed by oxygen-independent coproporphyrinogen III oxidase: SMCB_1211.
Step 9: Protoporphyrinogen IX => Protoporphyrin. Protoporphyrinogen IX + 3 Acceptor <=> Protoporphyrin + 3 Reduced acceptor (R12605, EC 1.3.99.-). Catalysed by protoporphyrinogen IX oxidase: SMCB_2151.
Step 10: Protoporphyrin => Heme. Protoporphyrin + Fe2+ <=> Heme + 2 H+ (R00310, EC 4.98.1.1). Catalysed by protoporphyrin/coproporphyrin ferrochelatase: SMCB_0957.

[Cobalamin biosynthesis, cobyrinate a,c-diamide => cobalamin (module M00122, complete in this genome)]
Step 1: Cob(II)yrinate a,c diamide => Adenosyl cobyrinate a,c diamide. 2 ATP + 2 Cob(II)yrinate a,c diamide + [Reduced NADPH---hemoprotein reductase] <=> 2 Triphosphate + 2 Adenosyl cobyrinate a,c diamide + [Oxidized NADPH---hemoprotein reductase] (R12184, EC 2.5.1.17). Catalysed by cob(I)alamin adenosyltransferase: SMCB_2193; cob(I)alamin adenosyltransferase: SMCB_0327.
Step 2: Adenosyl cobyrinate a,c diamide => Adenosyl cobyrinate hexaamide. Adenosyl cobyrinate a,c diamide + 4 L-Glutamine + 4 ATP + 4 H2O <=> Adenosyl cobyrinate hexaamide + 4 L-Glutamate + 4 Orthophosphate + 4 ADP (R05225, EC 6.3.5.10). Catalysed by adenosylcobyric acid synthase: SMCB_0331.
Step 3: Adenosyl cobyrinate hexaamide => Adenosyl cobinamide. ATP + Adenosyl cobyrinate hexaamide + (R)-1-Aminopropan-2-ol <=> ADP + Orthophosphate + Adenosyl cobinamide (R07302, EC 6.3.1.10). Catalysed by adenosylcobinamide-phosphate synthase: SMCB_0270, SMCB_0329.
Step 4: Adenosyl cobinamide => Adenosyl cobinamide phosphate. Adenosyl cobinamide + ATP <=> Adenosyl cobinamide phosphate + ADP (R05221, EC 2.7.1.156). Catalysed by adenosylcobinamide kinase / adenosylcobinamide-phosphate guanylyltransferase: SMCB_0323. Alternatively: Adenosyl cobinamide + GTP <=> Adenosyl cobinamide phosphate + GDP (R06558, EC 2.7.1.156). Catalysed by adenosylcobinamide kinase / adenosylcobinamide-phosphate guanylyltransferase: SMCB_0323.
  Alternative to steps 3-4: Adenosyl cobyrinate hexaamide => Adenosyl cobinamide phosphate. Adenosyl cobyrinate hexaamide + D-1-Aminopropan-2-ol O-phosphate + ATP <=> Adenosyl cobinamide phosphate + ADP + Orthophosphate (R06529, EC 6.3.1.10). Catalysed by adenosylcobinamide-phosphate synthase: SMCB_0270, SMCB_0329.
Step 5: Adenosyl cobinamide phosphate => Adenosine-GDP-cobinamide. Adenosyl cobinamide phosphate + GTP <=> Adenosine-GDP-cobinamide + Diphosphate (R05222, EC 2.7.7.62). Catalysed by adenosylcobinamide kinase / adenosylcobinamide-phosphate guanylyltransferase: SMCB_0323.
Step 6: New starting compound: Dimethylbenzimidazole => N1-(5-Phospho-alpha-D-ribosyl)-5,6-dimethylbenzimidazole. Nicotinate D-ribonucleotide + Dimethylbenzimidazole <=> Nicotinate + N1-(5-Phospho-alpha-D-ribosyl)-5,6-dimethylbenzimidazole + H+ (R04148, EC 2.4.2.21). Catalysed by nicotinate-nucleotide--dimethylbenzimidazole phosphoribosyltransferase: SMCB_0332.
Step 7: N1-(5-Phospho-alpha-D-ribosyl)-5,6-dimethylbenzimidazole => alpha-Ribazole. N1-(5-Phospho-alpha-D-ribosyl)-5,6-dimethylbenzimidazole + H2O <=> alpha-Ribazole + Orthophosphate (R04594, EC 3.1.3.73). Catalysed by alpha-ribazole phosphatase: SMCB_0334.
Step 8: Adenosine-GDP-cobinamide + alpha-Ribazole => Cobamide coenzyme. Cobamide coenzyme + GMP <=> Adenosine-GDP-cobinamide + alpha-Ribazole (R05223, EC 2.7.8.26). Catalysed by adenosylcobinamide-GDP ribazoletransferase: SMCB_0333.

[Tetrahydrofolate biosynthesis, GTP => THF (module M00126, complete in this genome)]
Step 1: GTP => Formamidopyrimidine nucleoside triphosphate. GTP + H2O <=> Formamidopyrimidine nucleoside triphosphate (R00428, EC 3.5.4.16). Catalysed by GTP cyclohydrolase IA: folE (SMCB_1235).
Step 2: Formamidopyrimidine nucleoside triphosphate => 2,5-Diaminopyrimidine nucleoside triphosphate. Formamidopyrimidine nucleoside triphosphate + H2O <=> 2,5-Diaminopyrimidine nucleoside triphosphate + Formate (R05046, EC 3.5.4.16). Catalysed by GTP cyclohydrolase IA: folE.
Step 3: 2,5-Diaminopyrimidine nucleoside triphosphate <=> 2,5-Diamino-6-(5'-triphosphoryl-3',4'-trihydroxy-2'-oxopentyl)-amino-4-oxopyrimidine (R05048, EC 3.5.4.16). Catalysed by GTP cyclohydrolase IA: folE.
Step 4: 2,5-Diamino-6-(5'-triphosphoryl-3',4'-trihydroxy-2'-oxopentyl)-amino-4-oxopyrimidine => 7,8-Dihydroneopterin 3'-triphosphate. 7,8-Dihydroneopterin 3'-triphosphate + H2O <=> 2,5-Diamino-6-(5'-triphosphoryl-3',4'-trihydroxy-2'-oxopentyl)-amino-4-oxopyrimidine (R04639, EC 3.5.4.16). Catalysed by GTP cyclohydrolase IA: folE.
Step 5: 7,8-Dihydroneopterin 3'-triphosphate => Dihydroneopterin phosphate. Reaction R04638. No gene is listed for this step.
Step 6: Dihydroneopterin phosphate => 7,8-Dihydroneopterin. Reaction R04621. No gene is listed for this step.
  Alternative to steps 5-6: 7,8-Dihydroneopterin 3'-triphosphate => 7,8-Dihydroneopterin. 7,8-Dihydroneopterin 3'-triphosphate + 3 H2O <=> 7,8-Dihydroneopterin + 3 Orthophosphate (R04620, EC 3.1.3.1). Catalysed by alkaline phosphatase: SMCB_0234.
Step 7: 7,8-Dihydroneopterin => 6-(Hydroxymethyl)-7,8-dihydropterin. 7,8-Dihydroneopterin <=> Glycolaldehyde + 6-(Hydroxymethyl)-7,8-dihydropterin (R03504, EC 4.1.2.25). Catalysed by 7,8-dihydroneopterin aldolase/epimerase/oxygenase: SMCB_1722.
Step 8: 6-(Hydroxymethyl)-7,8-dihydropterin => 6-Hydroxymethyl-7,8-dihydropterin diphosphate. ATP + 6-(Hydroxymethyl)-7,8-dihydropterin <=> AMP + 6-Hydroxymethyl-7,8-dihydropterin diphosphate (R03503, EC 2.7.6.3). Catalysed by 2-amino-4-hydroxy-6-hydroxymethyldihydropteridine diphosphokinase: SMCB_1694.
Step 9: From the product of step 7: 6-(Hydroxymethyl)-7,8-dihydropterin => Dihydropteroate. 6-(Hydroxymethyl)-7,8-dihydropterin + 4-Aminobenzoate <=> Dihydropteroate + H2O (R03066, EC 2.5.1.15). Catalysed by dihydropteroate synthase: SMCB_1353.
Step 10: From the product of step 8: 6-Hydroxymethyl-7,8-dihydropterin diphosphate => Dihydropteroate. 6-Hydroxymethyl-7,8-dihydropterin diphosphate + 4-Aminobenzoate <=> Diphosphate + Dihydropteroate (R03067, EC 2.5.1.15). Catalysed by dihydropteroate synthase: SMCB_1353.
Step 11: Dihydropteroate => Dihydrofolate. ATP + Dihydropteroate + L-Glutamate <=> ADP + Orthophosphate + Dihydrofolate (R02237, EC 6.3.2.12, 6.3.2.17). Catalysed by dihydrofolate synthase / folylpolyglutamate synthase: SMCB_0522.
Step 12: Dihydrofolate <=> Tetrahydrofolate. Tetrahydrofolate + NAD+ <=> Dihydrofolate + NADH + H+ (R00936, EC 1.5.1.3). Catalysed by dihydrofolate reductase: SMCB_0444. Alternatively: Tetrahydrofolate + NADP+ <=> Dihydrofolate + NADPH + H+ (R00939, EC 1.5.1.3). Catalysed by dihydrofolate reductase: SMCB_0444.

[Pyrimidine ribonucleotide biosynthesis, UMP => UDP/UTP,CDP/CTP (module M00052, complete in this genome)]
Step 1: UMP <=> UDP. ATP + UMP <=> ADP + UDP (R00158, EC 2.7.4.22). Catalysed by uridylate kinase: pyrH (SMCB_1329).
Step 2: UDP <=> UTP. ATP + UDP <=> ADP + UTP (R00156, EC 2.7.4.6). Catalysed by nucleoside-diphosphate kinase: ndk (SMCB_1407).
Step 3: UTP => CTP. ATP + UTP + Ammonia <=> ADP + Orthophosphate + CTP (R00571, EC 6.3.4.2). Catalysed by CTP synthase: pyrG (SMCB_1433). Alternatively: ATP + UTP + L-Glutamine + H2O <=> ADP + Orthophosphate + CTP + L-Glutamate (R00573, EC 6.3.4.2). Catalysed by CTP synthase: pyrG.
Step 4: CTP <=> CDP. ATP + CDP <=> ADP + CTP (R00570, EC 2.7.4.6). Catalysed by nucleoside-diphosphate kinase: ndk.

[NAD biosynthesis, aspartate => quinolinate => NAD (module M00115, complete in this genome)]
Step 1: L-Aspartate => Iminoaspartate. L-Aspartate + Oxygen <=> Iminoaspartate + Hydrogen peroxide (R00481, EC 1.4.3.16). Catalysed by L-aspartate oxidase: nadB (SMCB_1055).
Step 2: Iminoaspartate => Quinolinate. Quinolinate + 2 H2O + Orthophosphate <=> Iminoaspartate + Glycerone phosphate (R04292, EC 2.5.1.72). Catalysed by quinolinate synthase: nadA (SMCB_1058).
Step 3: Quinolinate => Nicotinate D-ribonucleotide. Nicotinate D-ribonucleotide + Diphosphate + CO2 <=> Quinolinate + 5-Phospho-alpha-D-ribose 1-diphosphate (R03348, EC 2.4.2.19). Catalysed by nicotinate-nucleotide pyrophosphorylase (carboxylating): nadC (SMCB_1224).
Step 4: Nicotinate D-ribonucleotide => Deamino-NAD+. ATP + Nicotinate D-ribonucleotide <=> Diphosphate + Deamino-NAD+ (R03005, EC 2.7.7.18). Catalysed by nicotinate-nucleotide adenylyltransferase: SMCB_0581.
Step 5: Deamino-NAD+ => NAD+. ATP + Deamino-NAD+ + L-Glutamine + H2O <=> AMP + Diphosphate + NAD+ + L-Glutamate (R00257, EC 6.3.5.1). Catalysed by NAD+ synthase (glutamine-hydrolysing): SMCB_1497.

[Coenzyme A biosynthesis, pantothenate => CoA (module M00120, complete in this genome)]
Step 1: Pantothenate => D-4'-Phosphopantothenate. ATP + Pantothenate <=> ADP + D-4'-Phosphopantothenate (R03018, EC 2.7.1.33). Catalysed by type III pantothenate kinase: SMCB_1903.
Step 2: D-4'-Phosphopantothenate => (R)-4'-Phosphopantothenoyl-L-cysteine. CTP + D-4'-Phosphopantothenate + L-Cysteine <=> CMP + Diphosphate + (R)-4'-Phosphopantothenoyl-L-cysteine (R04231, EC 6.3.2.5). Catalysed by phosphopantothenoylcysteine decarboxylase / phosphopantothenate---cysteine ligase: dfp (SMCB_0978).
Step 3: (R)-4'-Phosphopantothenoyl-L-cysteine => Pantetheine 4'-phosphate. (R)-4'-Phosphopantothenoyl-L-cysteine <=> Pantetheine 4'-phosphate + CO2 (R03269, EC 4.1.1.36). Catalysed by phosphopantothenoylcysteine decarboxylase / phosphopantothenate---cysteine ligase: dfp.
Step 4: Pantetheine 4'-phosphate => Dephospho-CoA. ATP + Pantetheine 4'-phosphate <=> Diphosphate + Dephospho-CoA (R03035, EC 2.7.7.3). Catalysed by pantetheine-phosphate adenylyltransferase: SMCB_0874.
Step 5: Dephospho-CoA => CoA. ATP + Dephospho-CoA <=> ADP + CoA (R00130, EC 2.7.1.24). Catalysed by dephospho-CoA kinase: SMCB_0140.

[Biotin biosynthesis, pimeloyl-ACP/CoA => biotin (module M00123, complete in this genome)]
Step 1: Pimeloyl-[acyl-carrier protein] => 8-Amino-7-oxononanoate. Pimeloyl-[acyl-carrier protein] + L-Alanine <=> 8-Amino-7-oxononanoate + Acyl-carrier protein + CO2 (R10124, EC 2.3.1.47). Catalysed by 8-amino-7-oxononanoate synthase: SMCB_1270.
Step 2: New starting compound: Pimeloyl-CoA => 8-Amino-7-oxononanoate. Pimeloyl-CoA + L-Alanine <=> 8-Amino-7-oxononanoate + CoA + CO2 (R03210, EC 2.3.1.47). Catalysed by 8-amino-7-oxononanoate synthase: SMCB_1270.
Step 3: 8-Amino-7-oxononanoate => 7,8-Diaminononanoate. S-Adenosyl-L-methionine + 8-Amino-7-oxononanoate <=> S-Adenosyl-4-methylthio-2-oxobutanoate + 7,8-Diaminononanoate (R03231, EC 2.6.1.62). Catalysed by adenosylmethionine---8-amino-7-oxononanoate aminotransferase: bioA (SMCB_1271).
Step 4: 7,8-Diaminononanoate => Dethiobiotin. ATP + 7,8-Diaminononanoate + CO2 <=> ADP + Orthophosphate + Dethiobiotin (R03182, EC 6.3.3.3). Catalysed by dethiobiotin synthetase: SMCB_1269.
Step 5: Dethiobiotin => Biotin. Dethiobiotin + Sulfur donor + 2 S-Adenosyl-L-methionine + 2 e- + 2 H+ <=> Biotin + 2 L-Methionine + 2 5'-Deoxyadenosine (R01078, EC 2.8.1.6). Catalysed by biotin synthase: SMCB_1268.

[Molybdenum cofactor biosynthesis, GTP => molybdenum cofactor (module M00880, complete in this genome)]
Step 1: GTP => (8S)-3',8-Cyclo-7,8-dihydroguanosine 5'-triphosphate. GTP + S-Adenosyl-L-methionine + Reduced acceptor <=> (8S)-3',8-Cyclo-7,8-dihydroguanosine 5'-triphosphate + 5'-Deoxyadenosine + L-Methionine + Acceptor (R09394, EC 4.1.99.22). Catalysed by GTP 3',8-cyclase: moaA (SMCB_1499).
Step 2: (8S)-3',8-Cyclo-7,8-dihydroguanosine 5'-triphosphate => Precursor Z. (8S)-3',8-Cyclo-7,8-dihydroguanosine 5'-triphosphate + H2O <=> Precursor Z + Diphosphate (R11372, EC 4.6.1.17). Catalysed by cyclic pyranopterin monophosphate synthase: moaC (SMCB_0111).
Step 3: Precursor Z => Molybdopterin. Precursor Z + 2 Thiocarboxy-[sulfur-carrier protein] <=> Molybdopterin + 2 Sulfur-carrier protein (R09395, EC 2.8.1.12). Catalysed by molybdopterin synthase catalytic subunit: SMCB_1274.
Step 4: Molybdopterin => Adenylated molybdopterin. ATP + Molybdopterin <=> Diphosphate + Adenylated molybdopterin (R09726, EC 2.7.7.75). Catalysed by molybdopterin adenylyltransferase: mogA (SMCB_0352).
Step 5: Adenylated molybdopterin => Molybdoenzyme molybdenum cofactor. Adenylated molybdopterin + Molybdate <=> Molybdoenzyme molybdenum cofactor + AMP + H2O (R09735, EC 2.10.1.1). Catalysed by molybdopterin molybdotransferase: SMCB_1281.

[Adenine ribonucleotide biosynthesis, IMP => ADP,ATP (module M00049, complete in this genome)]
Step 1: IMP => N6-(1,2-Dicarboxyethyl)-AMP. GTP + IMP + L-Aspartate <=> GDP + Orthophosphate + N6-(1,2-Dicarboxyethyl)-AMP (R01135, EC 6.3.4.4). Catalysed by adenylosuccinate synthase: purA (SMCB_1364).
Step 2: N6-(1,2-Dicarboxyethyl)-AMP => AMP. N6-(1,2-Dicarboxyethyl)-AMP <=> Fumarate + AMP (R01083, EC 4.3.2.2). Catalysed by adenylosuccinate lyase: purB (SMCB_2004).
Step 3: AMP => ADP. ATP + AMP <=> 2 ADP (R00127, EC 2.7.4.3). Catalysed by adenylate kinase: adk (SMCB_1018).
Step 4: ADP => ATP. ATP + NDP <=> ADP + Nucleoside triphosphate (R00331, EC 2.7.4.6). Catalysed by nucleoside-diphosphate kinase: ndk.

[Lipoic acid biosynthesis, plants and bacteria, octanoyl-ACP => dihydrolipoyl-E2/H (module M00881, complete in this genome)]
Step 1: Octanoyl-[acp] => [Lipoyl-carrier protein E2]-N6-octanoyl-L-lysine. Octanoyl-[acp] + Lipoyl-carrier protein E2 <=> [Lipoyl-carrier protein E2]-N6-octanoyl-L-lysine + Acyl-carrier protein (R12427, EC 2.3.1.181). Catalysed by lipoyl(octanoyl) transferase: SMCB_0014.
Step 2: [Lipoyl-carrier protein E2]-N6-octanoyl-L-lysine => Enzyme N6-(dihydrolipoyl)lysine. [Lipoyl-carrier protein E2]-N6-octanoyl-L-lysine + [Fe-S] cluster scaffold protein carrying a [4Fe-4S]2+ cluster + 2 S-Adenosyl-L-methionine + 2 Reduced [2Fe-2S] ferredoxin + 8 H+ <=> Enzyme N6-(dihydrolipoyl)lysine + [Fe-S] cluster scaffold protein + 2 Hydrogen sulfide + 4 Fe2+ + 2 L-Methionine + 2 5'-Deoxyadenosine + 2 Oxidized [2Fe-2S] ferredoxin (R12423, EC 2.8.1.8). Catalysed by lipoyl synthase: SMCB_0013.
Step 3: From the substrate of step 1: Octanoyl-[acp] => [Glycine cleavage system H]-N6-octanoyl-L-lysine. Octanoyl-[acp] + Glycine cleavage system H <=> [Glycine cleavage system H]-N6-octanoyl-L-lysine + Acyl-carrier protein (R12428, EC 2.3.1.181). Catalysed by lipoyl(octanoyl) transferase: SMCB_0014.
Step 4: [Glycine cleavage system H]-N6-octanoyl-L-lysine => Dihydrolipoylprotein. [Glycine cleavage system H]-N6-octanoyl-L-lysine + [Fe-S] cluster scaffold protein carrying a [4Fe-4S]2+ cluster + 2 S-Adenosyl-L-methionine + 2 Reduced [2Fe-2S] ferredoxin + 8 H+ <=> Dihydrolipoylprotein + [Fe-S] cluster scaffold protein + 2 Hydrogen sulfide + 4 Fe2+ + 2 L-Methionine + 2 5'-Deoxyadenosine + 2 Oxidized [2Fe-2S] ferredoxin (R12424, EC 2.8.1.8). Catalysed by lipoyl synthase: SMCB_0013.

[Glutathione biosynthesis, glutamate => glutathione (module M00118, complete in this genome)]
Step 1: L-Glutamate => gamma-L-Glutamyl-L-cysteine. ATP + L-Glutamate + L-Cysteine <=> ADP + Orthophosphate + gamma-L-Glutamyl-L-cysteine (R00894, EC 6.3.2.2). Catalysed by glutamate---cysteine ligase: SMCB_1808.
Step 2: gamma-L-Glutamyl-L-cysteine => Glutathione. ATP + gamma-L-Glutamyl-L-cysteine + Glycine <=> ADP + Orthophosphate + Glutathione (R00497, EC 6.3.2.3). Catalysed by glutathione synthase: gshB (SMCB_1807).

[Pimeloyl-ACP biosynthesis, BioC-BioH pathway, malonyl-ACP => pimeloyl-ACP (module M00572, partly present)]
Step 1: Malonyl-[acyl-carrier protein] => Malonyl-[acp] methyl ester. S-Adenosyl-L-methionine + Malonyl-[acyl-carrier protein] <=> S-Adenosyl-L-homocysteine + Malonyl-[acp] methyl ester (R09543, EC 2.1.1.197). Catalysed by malonyl-CoA O-methyltransferase: SMCB_0470.
Step 2: Malonyl-[acp] methyl ester => 3-Ketoglutaryl-[acp] methyl ester. Malonyl-[acp] methyl ester + Malonyl-[acyl-carrier protein] <=> 3-Ketoglutaryl-[acp] methyl ester + CO2 + Acyl-carrier protein (R10115, EC 2.3.1.179). Catalysed by 3-oxoacyl-[acyl-carrier-protein] synthase II: fabF (SMCB_1685).
Step 3: 3-Ketoglutaryl-[acp] methyl ester => 3-Hydroxyglutaryl-[acp] methyl ester. 3-Ketoglutaryl-[acp] methyl ester + NADPH + H+ <=> 3-Hydroxyglutaryl-[acp] methyl ester + NADP+ (R10116, EC 1.1.1.100). Catalysed by 3-oxoacyl-[acyl-carrier protein] reductase: SMCB_1253, SMCB_1341, fabG (SMCB_1687), SMCB_1759.
Step 4: 3-Hydroxyglutaryl-[acp] methyl ester => Enoylglutaryl-[acp] methyl ester. 3-Hydroxyglutaryl-[acp] methyl ester <=> Enoylglutaryl-[acp] methyl ester + H2O (R10117, EC 4.2.1.59). Catalysed by 3-hydroxyacyl-[acyl-carrier-protein] dehydratase: fabZ (SMCB_1320).
Step 5: Enoylglutaryl-[acp] methyl ester => Glutaryl-[acp] methyl ester. Enoylglutaryl-[acp] methyl ester + NADPH + H+ <=> Glutaryl-[acp] methyl ester + NADP+ (R10118, EC 1.3.1.10). Catalysed by enoyl-[acyl-carrier protein] reductase I: SMCB_1387, fabI (SMCB_2235).
Step 6: Glutaryl-[acp] methyl ester => 3-Ketopimeloyl-[acp] methyl ester. Glutaryl-[acp] methyl ester + Malonyl-[acyl-carrier protein] <=> 3-Ketopimeloyl-[acp] methyl ester + CO2 + Acyl-carrier protein (R10119, EC 2.3.1.179). Catalysed by 3-oxoacyl-[acyl-carrier-protein] synthase II: fabF.
Step 7: 3-Ketopimeloyl-[acp] methyl ester => 3-Hydroxypimeloyl-[acp] methyl ester. 3-Ketopimeloyl-[acp] methyl ester + NADPH + H+ <=> 3-Hydroxypimeloyl-[acp] methyl ester + NADP+ (R10120, EC 1.1.1.100). Catalysed by 3-oxoacyl-[acyl-carrier protein] reductase: SMCB_1253, SMCB_1341, fabG, SMCB_1759.
Step 8: 3-Hydroxypimeloyl-[acp] methyl ester => Enoylpimeloyl-[acp] methyl ester. 3-Hydroxypimeloyl-[acp] methyl ester <=> Enoylpimeloyl-[acp] methyl ester + H2O (R10121, EC 4.2.1.59). Catalysed by 3-hydroxyacyl-[acyl-carrier-protein] dehydratase: fabZ.
Step 9: Enoylpimeloyl-[acp] methyl ester => Pimeloyl-[acyl-carrier protein] methyl ester. Enoylpimeloyl-[acp] methyl ester + NADPH + H+ <=> Pimeloyl-[acyl-carrier protein] methyl ester + NADP+ (R10122, EC 1.3.1.10). Catalysed by enoyl-[acyl-carrier protein] reductase I: SMCB_1387, fabI.
Step 10: Pimeloyl-[acyl-carrier protein] methyl ester => Pimeloyl-[acyl-carrier protein]. Reaction R09725. No gene is listed for this step.

[Riboflavin biosynthesis, plants and bacteria, GTP => riboflavin/FMN/FAD (module M00125, partly present)]
Step 1: GTP => 2,5-Diamino-6-(5-phospho-D-ribosylamino)pyrimidin-4(3H)-one. GTP + 4 H2O <=> Formate + 2,5-Diamino-6-(5-phospho-D-ribosylamino)pyrimidin-4(3H)-one + 2 Orthophosphate (R00425, EC 3.5.4.25). Catalysed by 3,4-dihydroxy 2-butanone 4-phosphate synthase / GTP cyclohydrolase II: ribA (SMCB_1477).
